A KEGG organism pathway
Organism: Emys orbicularis (European pond turtle) (Eukaryotes > Animals > Reptiles > Testudines)
Genes are placed on KEGG's reference pathway by orthology. The organism may not use every step.
Only part of this genome's gene assignments is listed here. (part 1 of 8)

## Reaction sequence 1
Step 1: Acetyl-[acyl-carrier protein] + Malonyl-[acyl-carrier protein] <=> Acetoacetyl-[acp]. Acetyl-[acyl-carrier protein] + Malonyl-[acyl-carrier protein] <=> Acetoacetyl-[acp] + CO2 + Acyl-carrier protein (R04355, EC 2.3.1.179, 2.3.1.85). Catalysed by fatty acid synthase, animal type: FASN (135888495); 3-oxoacyl-[acyl-carrier-protein] synthase II: OXSM (135873985).
Step 2: Acetoacetyl-[acp] <=> (3R)-3-Hydroxybutanoyl-[acyl-carrier protein]. (3R)-3-Hydroxybutanoyl-[acyl-carrier protein] + NADP+ <=> Acetoacetyl-[acp] + NADPH + H+ (R04533, EC 2.3.1.85). Catalysed by fatty acid synthase, animal type: FASN.
Step 3: (3R)-3-Hydroxybutanoyl-[acyl-carrier protein] <=> But-2-enoyl-[acyl-carrier protein]. (3R)-3-Hydroxybutanoyl-[acyl-carrier protein] <=> But-2-enoyl-[acyl-carrier protein] + H2O (R04428, EC 2.3.1.85). Catalysed by fatty acid synthase, animal type: FASN.
Step 4: But-2-enoyl-[acyl-carrier protein] <=> Butyryl-[acp]. Butyryl-[acp] + NADP+ <=> But-2-enoyl-[acyl-carrier protein] + NADPH + H+ (R04430, EC 2.3.1.85, 1.3.1.-). Catalysed by fatty acid synthase, animal type: FASN; mitochondrial enoyl-[acyl-carrier protein] reductase / trans-2-enoyl-CoA reductase: MECR (135893789).
Step 5: Butyryl-[acp] + Malonyl-[acyl-carrier protein] <=> 3-Oxohexanoyl-[acp]. Butyryl-[acp] + Malonyl-[acyl-carrier protein] <=> 3-Oxohexanoyl-[acp] + CO2 + Acyl-carrier protein (R04952, EC 2.3.1.179, 2.3.1.85). Catalysed by fatty acid synthase, animal type: FASN; 3-oxoacyl-[acyl-carrier-protein] synthase II: OXSM.
Step 6: 3-Oxohexanoyl-[acp] <=> (3R)-3-Hydroxyhexanoyl-[acyl-carrier protein]. (3R)-3-Hydroxyhexanoyl-[acyl-carrier protein] + NADP+ <=> 3-Oxohexanoyl-[acp] + NADPH + H+ (R04953, EC 2.3.1.85). Catalysed by fatty acid synthase, animal type: FASN.
Step 7: (3R)-3-Hydroxyhexanoyl-[acyl-carrier protein] <=> trans-Hex-2-enoyl-[acp]. (3R)-3-Hydroxyhexanoyl-[acyl-carrier protein] <=> trans-Hex-2-enoyl-[acp] + H2O (R04954, EC 2.3.1.85). Catalysed by fatty acid synthase, animal type: FASN.
Step 8: trans-Hex-2-enoyl-[acp] <=> Hexanoyl-[acp]. Hexanoyl-[acp] + NADP+ <=> trans-Hex-2-enoyl-[acp] + NADPH + H+ (R04956, EC 2.3.1.85, 1.3.1.-). Catalysed by fatty acid synthase, animal type: FASN; mitochondrial enoyl-[acyl-carrier protein] reductase / trans-2-enoyl-CoA reductase: MECR.
Step 9: Hexanoyl-[acp] + Malonyl-[acyl-carrier protein] <=> 3-Oxooctanoyl-[acp]. Hexanoyl-[acp] + Malonyl-[acyl-carrier protein] <=> 3-Oxooctanoyl-[acp] + CO2 + Acyl-carrier protein (R04957, EC 2.3.1.179, 2.3.1.85). Catalysed by fatty acid synthase, animal type: FASN; 3-oxoacyl-[acyl-carrier-protein] synthase II: OXSM.
Step 10: 3-Oxooctanoyl-[acp] <=> (3R)-3-Hydroxyoctanoyl-[acyl-carrier protein]. (3R)-3-Hydroxyoctanoyl-[acyl-carrier protein] + NADP+ <=> 3-Oxooctanoyl-[acp] + NADPH + H+ (R04536, EC 2.3.1.85). Catalysed by fatty acid synthase, animal type: FASN.
Step 11: (3R)-3-Hydroxyoctanoyl-[acyl-carrier protein] <=> trans-Oct-2-enoyl-[acp]. (3R)-3-Hydroxyoctanoyl-[acyl-carrier protein] <=> trans-Oct-2-enoyl-[acp] + H2O (R04537, EC 2.3.1.85). Catalysed by fatty acid synthase, animal type: FASN.
Step 12: trans-Oct-2-enoyl-[acp] <=> Octanoyl-[acp]. Octanoyl-[acp] + NADP+ <=> trans-Oct-2-enoyl-[acp] + NADPH + H+ (R04959, EC 2.3.1.85, 1.3.1.-). Catalysed by fatty acid synthase, animal type: FASN; mitochondrial enoyl-[acyl-carrier protein] reductase / trans-2-enoyl-CoA reductase: MECR.
Step 13: Octanoyl-[acp] + Malonyl-[acyl-carrier protein] <=> 3-Oxodecanoyl-[acp]. Octanoyl-[acp] + Malonyl-[acyl-carrier protein] <=> 3-Oxodecanoyl-[acp] + CO2 + Acyl-carrier protein (R04960, EC 2.3.1.179, 2.3.1.85). Catalysed by fatty acid synthase, animal type: FASN; 3-oxoacyl-[acyl-carrier-protein] synthase II: OXSM.
Step 14: 3-Oxodecanoyl-[acp] <=> (3R)-3-Hydroxydecanoyl-[acyl-carrier protein]. (3R)-3-Hydroxydecanoyl-[acyl-carrier protein] + NADP+ <=> 3-Oxodecanoyl-[acp] + NADPH (R04534, EC 2.3.1.85). Catalysed by fatty acid synthase, animal type: FASN.
Step 15: (3R)-3-Hydroxydecanoyl-[acyl-carrier protein] <=> trans-Dec-2-enoyl-[acp]. (3R)-3-Hydroxydecanoyl-[acyl-carrier protein] <=> trans-Dec-2-enoyl-[acp] + H2O (R04535, EC 2.3.1.85). Catalysed by fatty acid synthase, animal type: FASN.
Step 16: trans-Dec-2-enoyl-[acp] <=> Decanoyl-[acp]. Decanoyl-[acp] + NADP+ <=> trans-Dec-2-enoyl-[acp] + NADPH + H+ (R04962, EC 2.3.1.85, 1.3.1.-). Catalysed by fatty acid synthase, animal type: FASN; mitochondrial enoyl-[acyl-carrier protein] reductase / trans-2-enoyl-CoA reductase: MECR.
Step 17: Decanoyl-[acp] + Malonyl-[acyl-carrier protein] <=> 3-Oxododecanoyl-[acp]. Decanoyl-[acp] + Malonyl-[acyl-carrier protein] <=> 3-Oxododecanoyl-[acp] + CO2 + Acyl-carrier protein (R04963, EC 2.3.1.179, 2.3.1.85). Catalysed by fatty acid synthase, animal type: FASN; 3-oxoacyl-[acyl-carrier-protein] synthase II: OXSM.
Step 18: 3-Oxododecanoyl-[acp] <=> (3R)-3-Hydroxydodecanoyl-[acyl-carrier protein]. (3R)-3-Hydroxydodecanoyl-[acyl-carrier protein] + NADP+ <=> 3-Oxododecanoyl-[acp] + NADPH + H+ (R04964, EC 2.3.1.85). Catalysed by fatty acid synthase, animal type: FASN.
Step 19: (3R)-3-Hydroxydodecanoyl-[acyl-carrier protein] <=> trans-Dodec-2-enoyl-[acp]. (3R)-3-Hydroxydodecanoyl-[acyl-carrier protein] <=> trans-Dodec-2-enoyl-[acp] + H2O (R04965, EC 2.3.1.85). Catalysed by fatty acid synthase, animal type: FASN.
Step 20: trans-Dodec-2-enoyl-[acp] <=> Dodecanoyl-[acyl-carrier protein]. Dodecanoyl-[acyl-carrier protein] + NADP+ <=> trans-Dodec-2-enoyl-[acp] + NADPH + H+ (R04725, EC 2.3.1.85, 1.3.1.-). Catalysed by fatty acid synthase, animal type: FASN; mitochondrial enoyl-[acyl-carrier protein] reductase / trans-2-enoyl-CoA reductase: MECR.
Step 21: Dodecanoyl-[acyl-carrier protein] + Malonyl-[acyl-carrier protein] <=> 3-Oxotetradecanoyl-[acp]. Dodecanoyl-[acyl-carrier protein] + Malonyl-[acyl-carrier protein] <=> 3-Oxotetradecanoyl-[acp] + CO2 + Acyl-carrier protein (R04726, EC 2.3.1.179, 2.3.1.85). Catalysed by fatty acid synthase, animal type: FASN; 3-oxoacyl-[acyl-carrier-protein] synthase II: OXSM.
Step 22: 3-Oxotetradecanoyl-[acp] <=> (3R)-3-Hydroxytetradecanoyl-[acyl-carrier protein]. (3R)-3-Hydroxytetradecanoyl-[acyl-carrier protein] + NADP+ <=> 3-Oxotetradecanoyl-[acp] + NADPH + H+ (R04566, EC 2.3.1.85). Catalysed by fatty acid synthase, animal type: FASN.
Step 23: (3R)-3-Hydroxytetradecanoyl-[acyl-carrier protein] <=> trans-Tetradec-2-enoyl-[acp]. (3R)-3-Hydroxytetradecanoyl-[acyl-carrier protein] <=> trans-Tetradec-2-enoyl-[acp] + H2O (R04568, EC 2.3.1.85). Catalysed by fatty acid synthase, animal type: FASN.
Step 24: trans-Tetradec-2-enoyl-[acp] <=> Tetradecanoyl-[acp]. Tetradecanoyl-[acp] + NADP+ <=> trans-Tetradec-2-enoyl-[acp] + NADPH + H+ (R04967, EC 2.3.1.85, 1.3.1.-). Catalysed by fatty acid synthase, animal type: FASN; mitochondrial enoyl-[acyl-carrier protein] reductase / trans-2-enoyl-CoA reductase: MECR.
Step 25: Tetradecanoyl-[acp] + Malonyl-[acyl-carrier protein] <=> 3-Oxohexadecanoyl-[acp]. Tetradecanoyl-[acp] + Malonyl-[acyl-carrier protein] <=> 3-Oxohexadecanoyl-[acp] + CO2 + Acyl-carrier protein (R04968, EC 2.3.1.179, 2.3.1.85). Catalysed by fatty acid synthase, animal type: FASN; 3-oxoacyl-[acyl-carrier-protein] synthase II: OXSM.
Step 26: 3-Oxohexadecanoyl-[acp] <=> (3R)-3-Hydroxypalmitoyl-[acyl-carrier protein]. (3R)-3-Hydroxypalmitoyl-[acyl-carrier protein] + NADP+ <=> 3-Oxohexadecanoyl-[acp] + NADPH + H+ (R04543, EC 2.3.1.85). Catalysed by fatty acid synthase, animal type: FASN.
Step 27: (3R)-3-Hydroxypalmitoyl-[acyl-carrier protein] <=> trans-Hexadec-2-enoyl-[acp]. (3R)-3-Hydroxypalmitoyl-[acyl-carrier protein] <=> trans-Hexadec-2-enoyl-[acp] + H2O (R04544, EC 2.3.1.85). Catalysed by fatty acid synthase, animal type: FASN.
Step 28: trans-Hexadec-2-enoyl-[acp] <=> Hexadecanoyl-[acp]. Hexadecanoyl-[acp] + NADP+ <=> trans-Hexadec-2-enoyl-[acp] + NADPH + H+ (R04970, EC 2.3.1.85, 1.3.1.-). Catalysed by fatty acid synthase, animal type: FASN; mitochondrial enoyl-[acyl-carrier protein] reductase / trans-2-enoyl-CoA reductase: MECR.

## Reaction sequence 2
Step 1: Palmitoyl-CoA <=> trans-Hexadec-2-enoyl-CoA. Palmitoyl-CoA + FAD <=> trans-Hexadec-2-enoyl-CoA + FADH2 (R01279, EC 1.3.3.6, 1.3.8.7, 1.3.8.8, 1.3.8.9). Catalysed by acyl-CoA oxidase: ACOX3 (135879171), ACOX1 (135887870); acyl-CoA dehydrogenase: ACADM (135882403); long-chain-acyl-CoA dehydrogenase: ACADL (135885693); very long chain acyl-CoA dehydrogenase: ACADVL (135883645).
Step 2: trans-Hexadec-2-enoyl-CoA <=> (S)-3-Hydroxyhexadecanoyl-CoA. (S)-3-Hydroxyhexadecanoyl-CoA <=> trans-Hexadec-2-enoyl-CoA + H2O (R04738, EC 4.2.1.17). Catalysed by enoyl-CoA hydratase: ECHS1 (135881186); enoyl-CoA hydratase / 3-hydroxyacyl-CoA dehydrogenase / 3,2-trans-enoyl-CoA isomerase: EHHADH (135883944); enoyl-CoA hydratase / long-chain 3-hydroxyacyl-CoA dehydrogenase: HADHA (135875690).
Step 3: (S)-3-Hydroxyhexadecanoyl-CoA <=> 3-Oxopalmitoyl-CoA. (S)-3-Hydroxyhexadecanoyl-CoA + NAD+ <=> 3-Oxopalmitoyl-CoA + NADH + H+ (R04737, EC 1.1.1.211, 1.1.1.35). Catalysed by 3-hydroxyacyl-CoA dehydrogenase: HADH (135879191); enoyl-CoA hydratase / 3-hydroxyacyl-CoA dehydrogenase / 3,2-trans-enoyl-CoA isomerase: EHHADH; enoyl-CoA hydratase / long-chain 3-hydroxyacyl-CoA dehydrogenase: HADHA.
Step 4: 3-Oxopalmitoyl-CoA <=> Tetradecanoyl-CoA + Acetyl-CoA. Tetradecanoyl-CoA + Acetyl-CoA <=> CoA + 3-Oxopalmitoyl-CoA (R03991, EC 2.3.1.16). Catalysed by acetyl-CoA acyltransferase 2: ACAA2 (135880136); acetyl-CoA acyltransferase: HADHB (135875714); acetyl-CoA acyltransferase 1: ACAA1 (135874126).
Step 5: Tetradecanoyl-CoA <=> trans-Tetradec-2-enoyl-CoA. Tetradecanoyl-CoA + FAD <=> trans-Tetradec-2-enoyl-CoA + FADH2 (R03990, EC 1.3.3.6, 1.3.8.7, 1.3.8.8, 1.3.8.9). Catalysed by acyl-CoA oxidase: ACOX3, ACOX1; acyl-CoA dehydrogenase: ACADM; long-chain-acyl-CoA dehydrogenase: ACADL; very long chain acyl-CoA dehydrogenase: ACADVL.
Step 6: trans-Tetradec-2-enoyl-CoA <=> (S)-3-Hydroxytetradecanoyl-CoA. (S)-3-Hydroxytetradecanoyl-CoA <=> trans-Tetradec-2-enoyl-CoA + H2O (R04740, EC 4.2.1.17). Catalysed by enoyl-CoA hydratase: ECHS1; enoyl-CoA hydratase / 3-hydroxyacyl-CoA dehydrogenase / 3,2-trans-enoyl-CoA isomerase: EHHADH; enoyl-CoA hydratase / long-chain 3-hydroxyacyl-CoA dehydrogenase: HADHA.
Step 7: (S)-3-Hydroxytetradecanoyl-CoA <=> 3-Oxotetradecanoyl-CoA. (S)-3-Hydroxytetradecanoyl-CoA + NAD+ <=> 3-Oxotetradecanoyl-CoA + NADH (R04739, EC 1.1.1.211, 1.1.1.35). Catalysed by 3-hydroxyacyl-CoA dehydrogenase: HADH; enoyl-CoA hydratase / 3-hydroxyacyl-CoA dehydrogenase / 3,2-trans-enoyl-CoA isomerase: EHHADH; enoyl-CoA hydratase / long-chain 3-hydroxyacyl-CoA dehydrogenase: HADHA.
Step 8: 3-Oxotetradecanoyl-CoA <=> Lauroyl-CoA + Acetyl-CoA. Lauroyl-CoA + Acetyl-CoA <=> CoA + 3-Oxotetradecanoyl-CoA (R03858, EC 2.3.1.16). Catalysed by acetyl-CoA acyltransferase 2: ACAA2; acetyl-CoA acyltransferase: HADHB; acetyl-CoA acyltransferase 1: ACAA1.
Step 9: Lauroyl-CoA <=> 2-trans-Dodecenoyl-CoA. Lauroyl-CoA + FAD <=> 2-trans-Dodecenoyl-CoA + FADH2 (R03857, EC 1.3.3.6, 1.3.8.7, 1.3.8.8). Catalysed by acyl-CoA oxidase: ACOX3, ACOX1; acyl-CoA dehydrogenase: ACADM; long-chain-acyl-CoA dehydrogenase: ACADL.
Step 10: 2-trans-Dodecenoyl-CoA <=> (S)-3-Hydroxydodecanoyl-CoA. (S)-3-Hydroxydodecanoyl-CoA <=> 2-trans-Dodecenoyl-CoA + H2O (R04170, EC 4.2.1.17). Catalysed by enoyl-CoA hydratase: ECHS1; enoyl-CoA hydratase / 3-hydroxyacyl-CoA dehydrogenase / 3,2-trans-enoyl-CoA isomerase: EHHADH; enoyl-CoA hydratase / long-chain 3-hydroxyacyl-CoA dehydrogenase: HADHA.
Step 11: (S)-3-Hydroxydodecanoyl-CoA <=> 3-Oxododecanoyl-CoA. (S)-3-Hydroxydodecanoyl-CoA + NAD+ <=> 3-Oxododecanoyl-CoA + NADH + H+ (R04741, EC 1.1.1.211, 1.1.1.35). Catalysed by 3-hydroxyacyl-CoA dehydrogenase: HADH; enoyl-CoA hydratase / 3-hydroxyacyl-CoA dehydrogenase / 3,2-trans-enoyl-CoA isomerase: EHHADH; enoyl-CoA hydratase / long-chain 3-hydroxyacyl-CoA dehydrogenase: HADHA.
Step 12: 3-Oxododecanoyl-CoA <=> Decanoyl-CoA + Acetyl-CoA. Decanoyl-CoA + Acetyl-CoA <=> CoA + 3-Oxododecanoyl-CoA (R04742, EC 2.3.1.16). Catalysed by acetyl-CoA acyltransferase 2: ACAA2; acetyl-CoA acyltransferase: HADHB; acetyl-CoA acyltransferase 1: ACAA1.
Step 13: Decanoyl-CoA <=> trans-Dec-2-enoyl-CoA. Decanoyl-CoA + FAD <=> trans-Dec-2-enoyl-CoA + FADH2 (R04754, EC 1.3.3.6, 1.3.8.7, 1.3.8.8). Catalysed by acyl-CoA oxidase: ACOX3, ACOX1; acyl-CoA dehydrogenase: ACADM; long-chain-acyl-CoA dehydrogenase: ACADL.
Step 14: trans-Dec-2-enoyl-CoA <=> (S)-Hydroxydecanoyl-CoA. (S)-Hydroxydecanoyl-CoA <=> trans-Dec-2-enoyl-CoA + H2O (R04744, EC 4.2.1.17). Catalysed by enoyl-CoA hydratase: ECHS1; enoyl-CoA hydratase / 3-hydroxyacyl-CoA dehydrogenase / 3,2-trans-enoyl-CoA isomerase: EHHADH; enoyl-CoA hydratase / long-chain 3-hydroxyacyl-CoA dehydrogenase: HADHA.
Step 15: (S)-Hydroxydecanoyl-CoA <=> 3-Oxodecanoyl-CoA. (S)-Hydroxydecanoyl-CoA + NAD+ <=> 3-Oxodecanoyl-CoA + NADH + H+ (R04743, EC 1.1.1.211, 1.1.1.35). Catalysed by 3-hydroxyacyl-CoA dehydrogenase: HADH; enoyl-CoA hydratase / 3-hydroxyacyl-CoA dehydrogenase / 3,2-trans-enoyl-CoA isomerase: EHHADH; enoyl-CoA hydratase / long-chain 3-hydroxyacyl-CoA dehydrogenase: HADHA.
Step 16: 3-Oxodecanoyl-CoA <=> Octanoyl-CoA + Acetyl-CoA. Octanoyl-CoA + Acetyl-CoA <=> CoA + 3-Oxodecanoyl-CoA (R03778, EC 2.3.1.16). Catalysed by acetyl-CoA acyltransferase 2: ACAA2; acetyl-CoA acyltransferase: HADHB; acetyl-CoA acyltransferase 1: ACAA1.
Step 17: Octanoyl-CoA <=> trans-Oct-2-enoyl-CoA. Octanoyl-CoA + FAD <=> trans-Oct-2-enoyl-CoA + FADH2 (R03777, EC 1.3.3.6, 1.3.8.7, 1.3.8.8). Catalysed by acyl-CoA oxidase: ACOX3, ACOX1; acyl-CoA dehydrogenase: ACADM; long-chain-acyl-CoA dehydrogenase: ACADL.
Step 18: trans-Oct-2-enoyl-CoA <=> (S)-3-Hydroxyoctanoyl-CoA. (S)-3-Hydroxyoctanoyl-CoA <=> trans-Oct-2-enoyl-CoA + H2O (R04746, EC 4.2.1.17). Catalysed by enoyl-CoA hydratase: ECHS1; enoyl-CoA hydratase / 3-hydroxyacyl-CoA dehydrogenase / 3,2-trans-enoyl-CoA isomerase: EHHADH; enoyl-CoA hydratase / long-chain 3-hydroxyacyl-CoA dehydrogenase: HADHA.
Step 19: (S)-3-Hydroxyoctanoyl-CoA <=> 3-Oxooctanoyl-CoA. (S)-3-Hydroxyoctanoyl-CoA + NAD+ <=> 3-Oxooctanoyl-CoA + NADH + H+ (R04745, EC 1.1.1.211, 1.1.1.35). Catalysed by 3-hydroxyacyl-CoA dehydrogenase: HADH; enoyl-CoA hydratase / 3-hydroxyacyl-CoA dehydrogenase / 3,2-trans-enoyl-CoA isomerase: EHHADH; enoyl-CoA hydratase / long-chain 3-hydroxyacyl-CoA dehydrogenase: HADHA.
Step 20: 3-Oxooctanoyl-CoA <=> Hexanoyl-CoA + Acetyl-CoA. Hexanoyl-CoA + Acetyl-CoA <=> CoA + 3-Oxooctanoyl-CoA (R04747, EC 2.3.1.16). Catalysed by acetyl-CoA acyltransferase 2: ACAA2; acetyl-CoA acyltransferase: HADHB; acetyl-CoA acyltransferase 1: ACAA1.
Step 21: Hexanoyl-CoA <=> trans-Hex-2-enoyl-CoA. Hexanoyl-CoA + FAD <=> trans-Hex-2-enoyl-CoA + FADH2 (R04751, EC 1.3.3.6, 1.3.8.1, 1.3.8.5, 1.3.8.7, 1.3.8.8). Catalysed by acyl-CoA oxidase: ACOX3, ACOX1; butyryl-CoA dehydrogenase: ACADS (135890367); acyl-CoA dehydrogenase: ACADM; long-chain-acyl-CoA dehydrogenase: ACADL; short-chain 2-methylacyl-CoA dehydrogenase: ACADSB (135881189).
Step 22: trans-Hex-2-enoyl-CoA <=> (S)-Hydroxyhexanoyl-CoA. (S)-Hydroxyhexanoyl-CoA <=> trans-Hex-2-enoyl-CoA + H2O (R04749, EC 4.2.1.17). Catalysed by enoyl-CoA hydratase: ECHS1; enoyl-CoA hydratase / 3-hydroxyacyl-CoA dehydrogenase / 3,2-trans-enoyl-CoA isomerase: EHHADH; enoyl-CoA hydratase / long-chain 3-hydroxyacyl-CoA dehydrogenase: HADHA.
Step 23: (S)-Hydroxyhexanoyl-CoA <=> 3-Oxohexanoyl-CoA. (S)-Hydroxyhexanoyl-CoA + NAD+ <=> 3-Oxohexanoyl-CoA + NADH + H+ (R04748, EC 1.1.1.211, 1.1.1.35). Catalysed by 3-hydroxyacyl-CoA dehydrogenase: HADH; enoyl-CoA hydratase / 3-hydroxyacyl-CoA dehydrogenase / 3,2-trans-enoyl-CoA isomerase: EHHADH; enoyl-CoA hydratase / long-chain 3-hydroxyacyl-CoA dehydrogenase: HADHA.
Step 24: 3-Oxohexanoyl-CoA <=> Butanoyl-CoA + Acetyl-CoA. Acetyl-CoA + Butanoyl-CoA <=> CoA + 3-Oxohexanoyl-CoA (R01177, EC 2.3.1.16, 2.3.1.9). Catalysed by acetyl-CoA C-acetyltransferase: ACAT2 (135876064), ACAT1 (135881929); acetyl-CoA acyltransferase 2: ACAA2; acetyl-CoA acyltransferase: HADHB; acetyl-CoA acyltransferase 1: ACAA1.
Step 25: Butanoyl-CoA <=> Crotonoyl-CoA. Butanoyl-CoA + FAD <=> FADH2 + Crotonoyl-CoA (R01175, EC 1.3.3.6, 1.3.8.1, 1.3.8.7). Catalysed by acyl-CoA oxidase: ACOX3, ACOX1; butyryl-CoA dehydrogenase: ACADS; acyl-CoA dehydrogenase: ACADM; short-chain 2-methylacyl-CoA dehydrogenase: ACADSB.
Step 26: Crotonoyl-CoA <=> (S)-3-Hydroxybutanoyl-CoA. (S)-3-Hydroxybutanoyl-CoA <=> Crotonoyl-CoA + H2O (R03026, EC 4.2.1.17). Catalysed by enoyl-CoA hydratase: ECHS1; enoyl-CoA hydratase / 3-hydroxyacyl-CoA dehydrogenase / 3,2-trans-enoyl-CoA isomerase: EHHADH; enoyl-CoA hydratase / long-chain 3-hydroxyacyl-CoA dehydrogenase: HADHA.
Step 27: (S)-3-Hydroxybutanoyl-CoA <=> Acetoacetyl-CoA. (S)-3-Hydroxybutanoyl-CoA + NAD+ <=> Acetoacetyl-CoA + NADH + H+ (R01975, EC 1.1.1.35). Catalysed by 3-hydroxyacyl-CoA dehydrogenase: HADH; enoyl-CoA hydratase / 3-hydroxyacyl-CoA dehydrogenase / 3,2-trans-enoyl-CoA isomerase: EHHADH.
Step 28: Acetoacetyl-CoA <=> Acetyl-CoA. 2 Acetyl-CoA <=> CoA + Acetoacetyl-CoA (R00238, EC 2.3.1.16, 2.3.1.9). Catalysed by acetyl-CoA C-acetyltransferase: ACAT2, ACAT1; acetyl-CoA acyltransferase 2: ACAA2; acetyl-CoA acyltransferase: HADHB; acetyl-CoA acyltransferase 1: ACAA1.

## Reaction sequence 3
Step 1: Acyl-CoA + Acetyl-CoA => 3-Oxoacyl-CoA. Acyl-CoA + Acetyl-CoA <=> CoA + 3-Oxoacyl-CoA (R00391, EC 2.3.1.16). Catalysed by acetyl-CoA acyltransferase 2: ACAA2; acetyl-CoA acyltransferase: HADHB.
Step 2: 3-Oxoacyl-CoA => (3S)-3-Hydroxyacyl-CoA. (3S)-3-Hydroxyacyl-CoA + NAD+ <=> 3-Oxoacyl-CoA + NADH + H+ (R01778, EC 1.1.1.211, 1.1.1.35). Catalysed by 3-hydroxyacyl-CoA dehydrogenase: HADH; enoyl-CoA hydratase / long-chain 3-hydroxyacyl-CoA dehydrogenase: HADHA.
Step 3: (3S)-3-Hydroxyacyl-CoA => trans-2,3-Dehydroacyl-CoA. (3S)-3-Hydroxyacyl-CoA <=> trans-2,3-Dehydroacyl-CoA + H2O (R02685, EC 4.2.1.17). Catalysed by enoyl-CoA hydratase: ECHS1; enoyl-CoA hydratase / long-chain 3-hydroxyacyl-CoA dehydrogenase: HADHA.
Step 4: trans-2,3-Dehydroacyl-CoA => Acyl-CoA. Acyl-CoA + NADP+ <=> trans-2,3-Dehydroacyl-CoA + NADPH + H+ (R07162, EC 1.3.1.38). Catalysed by mitochondrial enoyl-[acyl-carrier protein] reductase / trans-2-enoyl-CoA reductase: MECR.
Step 5: From the substrate of step 1: Butanoyl-CoA + Acetyl-CoA <=> 3-Oxohexanoyl-CoA. Reaction R01177 (ACAT2, ACAT1, ACAA2, HADHB, ACAA1), as in step 24 of reaction sequence 2.
Step 6: 3-Oxohexanoyl-CoA <=> (S)-Hydroxyhexanoyl-CoA. Reaction R04748 (HADH, EHHADH, HADHA), as in step 23 of reaction sequence 2.
Step 7: (S)-Hydroxyhexanoyl-CoA <=> trans-Hex-2-enoyl-CoA. Reaction R04749 (ECHS1, EHHADH, HADHA), as in step 22 of reaction sequence 2.
Step 8: trans-Hex-2-enoyl-CoA <=> Hexanoyl-CoA. trans-Hex-2-enoyl-CoA + NADPH + H+ <=> Hexanoyl-CoA + NADP+ (R06985, EC 1.3.1.38). Catalysed by mitochondrial enoyl-[acyl-carrier protein] reductase / trans-2-enoyl-CoA reductase: MECR.
Step 9: Hexanoyl-CoA + Acetyl-CoA <=> 3-Oxooctanoyl-CoA. Reaction R04747 (ACAA2, HADHB, ACAA1), as in step 20 of reaction sequence 2.
Step 10: 3-Oxooctanoyl-CoA <=> (S)-3-Hydroxyoctanoyl-CoA. Reaction R04745 (HADH, EHHADH, HADHA), as in step 19 of reaction sequence 2.
Step 11: (S)-3-Hydroxyoctanoyl-CoA <=> trans-Oct-2-enoyl-CoA. Reaction R04746 (ECHS1, EHHADH, HADHA), as in step 18 of reaction sequence 2.
Step 12: trans-Oct-2-enoyl-CoA <=> Octanoyl-CoA. Octanoyl-CoA + NADP+ <=> trans-Oct-2-enoyl-CoA + NADPH + H+ (R03776, EC 1.3.1.38). Catalysed by mitochondrial enoyl-[acyl-carrier protein] reductase / trans-2-enoyl-CoA reductase: MECR.
Step 13: Octanoyl-CoA + Acetyl-CoA <=> 3-Oxodecanoyl-CoA. Reaction R03778 (ACAA2, HADHB, ACAA1), as in step 16 of reaction sequence 2.
Step 14: 3-Oxodecanoyl-CoA <=> (S)-Hydroxydecanoyl-CoA. Reaction R04743 (HADH, EHHADH, HADHA), as in step 15 of reaction sequence 2.
Step 15: (S)-Hydroxydecanoyl-CoA <=> trans-Dec-2-enoyl-CoA. Reaction R04744 (ECHS1, EHHADH, HADHA), as in step 14 of reaction sequence 2.
Step 16: trans-Dec-2-enoyl-CoA <=> Decanoyl-CoA. Decanoyl-CoA + NADP+ <=> trans-Dec-2-enoyl-CoA + NADPH + H+ (R04753, EC 1.3.1.38). Catalysed by mitochondrial enoyl-[acyl-carrier protein] reductase / trans-2-enoyl-CoA reductase: MECR.
Step 17: Decanoyl-CoA + Acetyl-CoA <=> 3-Oxododecanoyl-CoA. Reaction R04742 (ACAA2, HADHB, ACAA1), as in step 12 of reaction sequence 2.
Step 18: 3-Oxododecanoyl-CoA <=> (S)-3-Hydroxydodecanoyl-CoA. Reaction R04741 (HADH, EHHADH, HADHA), as in step 11 of reaction sequence 2.
Step 19: (S)-3-Hydroxydodecanoyl-CoA <=> 2-trans-Dodecenoyl-CoA. Reaction R04170 (ECHS1, EHHADH, HADHA), as in step 10 of reaction sequence 2.
Step 20: 2-trans-Dodecenoyl-CoA <=> Lauroyl-CoA. Lauroyl-CoA + NADP+ <=> 2-trans-Dodecenoyl-CoA + NADPH + H+ (R03856, EC 1.3.1.38). Catalysed by mitochondrial enoyl-[acyl-carrier protein] reductase / trans-2-enoyl-CoA reductase: MECR.
Step 21: Lauroyl-CoA + Acetyl-CoA <=> 3-Oxotetradecanoyl-CoA. Reaction R03858 (ACAA2, HADHB, ACAA1), as in step 8 of reaction sequence 2.
Step 22: 3-Oxotetradecanoyl-CoA <=> (S)-3-Hydroxytetradecanoyl-CoA. Reaction R04739 (HADH, EHHADH, HADHA), as in step 7 of reaction sequence 2.
Step 23: (S)-3-Hydroxytetradecanoyl-CoA <=> trans-Tetradec-2-enoyl-CoA. Reaction R04740 (ECHS1, EHHADH, HADHA), as in step 6 of reaction sequence 2.
Step 24: trans-Tetradec-2-enoyl-CoA <=> Tetradecanoyl-CoA. Tetradecanoyl-CoA + NADP+ <=> trans-Tetradec-2-enoyl-CoA + NADPH + H+ (R03989, EC 1.3.1.38). Catalysed by mitochondrial enoyl-[acyl-carrier protein] reductase / trans-2-enoyl-CoA reductase: MECR.
Step 25: Tetradecanoyl-CoA + Acetyl-CoA <=> 3-Oxopalmitoyl-CoA. Reaction R03991 (ACAA2, HADHB, ACAA1), as in step 4 of reaction sequence 2.
Step 26: 3-Oxopalmitoyl-CoA <=> (S)-3-Hydroxyhexadecanoyl-CoA. Reaction R04737 (HADH, EHHADH, HADHA), as in step 3 of reaction sequence 2.
Step 27: (S)-3-Hydroxyhexadecanoyl-CoA <=> trans-Hexadec-2-enoyl-CoA. Reaction R04738 (ECHS1, EHHADH, HADHA), as in step 2 of reaction sequence 2.
Step 28: trans-Hexadec-2-enoyl-CoA <=> Palmitoyl-CoA. Palmitoyl-CoA + NADP+ <=> trans-Hexadec-2-enoyl-CoA + NADPH + H+ (R01278, EC 1.3.1.38). Catalysed by mitochondrial enoyl-[acyl-carrier protein] reductase / trans-2-enoyl-CoA reductase: MECR.

## Reaction sequence 4 (genes listed for only part of it)
Step 1: 5-Phospho-alpha-D-ribose 1-diphosphate + L-Glutamine <=> 5-Phosphoribosylamine. 5-Phosphoribosylamine + Diphosphate + L-Glutamate <=> L-Glutamine + 5-Phospho-alpha-D-ribose 1-diphosphate + H2O (R01072, EC 2.4.2.14). Catalysed by amidophosphoribosyltransferase: PPAT (135878893).
Step 2: 5-Phosphoribosylamine <=> 5'-Phosphoribosylglycinamide. ATP + 5-Phosphoribosylamine + Glycine <=> ADP + Orthophosphate + 5'-Phosphoribosylglycinamide (R04144, EC 6.3.4.13). Catalysed by phosphoribosylamine--glycine ligase / phosphoribosylglycinamide formyltransferase / phosphoribosylformylglycinamidine cyclo-ligase: 135879617.
Step 3: 5'-Phosphoribosylglycinamide <=> 5'-Phosphoribosyl-N-formylglycinamide. 10-Formyltetrahydrofolate + 5'-Phosphoribosylglycinamide <=> Tetrahydrofolate + 5'-Phosphoribosyl-N-formylglycinamide (R04325, EC 2.1.2.2). Catalysed by phosphoribosylamine--glycine ligase / phosphoribosylglycinamide formyltransferase / phosphoribosylformylglycinamidine cyclo-ligase: 135879617.
Step 4: 5'-Phosphoribosyl-N-formylglycinamide <=> 2-(Formamido)-N1-(5'-phosphoribosyl)acetamidine. ATP + 5'-Phosphoribosyl-N-formylglycinamide + L-Glutamine + H2O <=> ADP + Orthophosphate + 2-(Formamido)-N1-(5'-phosphoribosyl)acetamidine + L-Glutamate (R04463, EC 6.3.5.3). Catalysed by phosphoribosylformylglycinamidine synthase: 135894852.
Step 5: 2-(Formamido)-N1-(5'-phosphoribosyl)acetamidine <=> Aminoimidazole ribotide. ATP + 2-(Formamido)-N1-(5'-phosphoribosyl)acetamidine <=> ADP + Orthophosphate + Aminoimidazole ribotide (R04208, EC 6.3.3.1). Catalysed by phosphoribosylamine--glycine ligase / phosphoribosylglycinamide formyltransferase / phosphoribosylformylglycinamidine cyclo-ligase: 135879617.
Step 6: Aminoimidazole ribotide <=> 5-Carboxyamino-1-(5-phospho-D-ribosyl)imidazole. Reaction R07404.
Step 7: 5-Carboxyamino-1-(5-phospho-D-ribosyl)imidazole <=> 1-(5-Phospho-D-ribosyl)-5-amino-4-imidazolecarboxylate. Reaction R07405.
Alternative to steps 6-7: Aminoimidazole ribotide <=> 1-(5-Phospho-D-ribosyl)-5-amino-4-imidazolecarboxylate. 1-(5-Phospho-D-ribosyl)-5-amino-4-imidazolecarboxylate <=> Aminoimidazole ribotide + CO2 (R04209, EC 4.1.1.21). Catalysed by phosphoribosylaminoimidazole carboxylase / phosphoribosylaminoimidazole-succinocarboxamide synthase: PAICS (135878894).
Step 8: 1-(5-Phospho-D-ribosyl)-5-amino-4-imidazolecarboxylate <=> 1-(5'-Phosphoribosyl)-5-amino-4-(N-succinocarboxamide)-imidazole. ATP + 1-(5-Phospho-D-ribosyl)-5-amino-4-imidazolecarboxylate + L-Aspartate <=> ADP + Orthophosphate + 1-(5'-Phosphoribosyl)-5-amino-4-(N-succinocarboxamide)-imidazole (R04591, EC 6.3.2.6). Catalysed by phosphoribosylaminoimidazole carboxylase / phosphoribosylaminoimidazole-succinocarboxamide synthase: PAICS.
Step 9: 1-(5'-Phosphoribosyl)-5-amino-4-(N-succinocarboxamide)-imidazole <=> 1-(5'-Phosphoribosyl)-5-amino-4-imidazolecarboxamide. 1-(5'-Phosphoribosyl)-5-amino-4-(N-succinocarboxamide)-imidazole <=> Fumarate + 1-(5'-Phosphoribosyl)-5-amino-4-imidazolecarboxamide (R04559, EC 4.3.2.2). Catalysed by adenylosuccinate lyase: ADSL (135881592).
Step 10: 1-(5'-Phosphoribosyl)-5-amino-4-imidazolecarboxamide <=> 1-(5'-Phosphoribosyl)-5-formamido-4-imidazolecarboxamide. 10-Formyltetrahydrofolate + 1-(5'-Phosphoribosyl)-5-amino-4-imidazolecarboxamide <=> Tetrahydrofolate + 1-(5'-Phosphoribosyl)-5-formamido-4-imidazolecarboxamide (R04560, EC 2.1.2.3). Catalysed by phosphoribosylaminoimidazolecarboxamide formyltransferase / IMP cyclohydrolase: ATIC (135885388).
Step 11: 1-(5'-Phosphoribosyl)-5-formamido-4-imidazolecarboxamide <=> IMP. IMP + H2O <=> 1-(5'-Phosphoribosyl)-5-formamido-4-imidazolecarboxamide (R01127, EC 3.5.4.10). Catalysed by phosphoribosylaminoimidazolecarboxamide formyltransferase / IMP cyclohydrolase: ATIC.

## Reaction sequence 5
Step 1: L-Lysine <=> N6-(L-1,3-Dicarboxypropyl)-L-lysine. N6-(L-1,3-Dicarboxypropyl)-L-lysine + NADP+ + H2O <=> L-Lysine + 2-Oxoglutarate + NADPH + H+ (R00716, EC 1.5.1.8). Catalysed by alpha-aminoadipic semialdehyde synthase: AASS (135889836).
Step 2: N6-(L-1,3-Dicarboxypropyl)-L-lysine <=> L-2-Aminoadipate 6-semialdehyde. N6-(L-1,3-Dicarboxypropyl)-L-lysine + NAD+ + H2O <=> L-Glutamate + L-2-Aminoadipate 6-semialdehyde + NADH + H+ (R02313, EC 1.5.1.9). Catalysed by alpha-aminoadipic semialdehyde synthase: AASS.
Step 3: L-2-Aminoadipate 6-semialdehyde <=> L-2-Aminoadipate. L-2-Aminoadipate 6-semialdehyde + NAD+ + H2O <=> L-2-Aminoadipate + NADH + H+ (R03102, EC 1.2.1.31). Catalysed by aldehyde dehydrogenase family 7 member A1: ALDH7A1 (135880033). Alternatively: L-2-Aminoadipate 6-semialdehyde + NADP+ + H2O <=> L-2-Aminoadipate + NADPH + H+ (R03103, EC 1.2.1.31). Catalysed by aldehyde dehydrogenase family 7 member A1: ALDH7A1.
Step 4: L-2-Aminoadipate <=> 2-Oxoadipate. L-2-Aminoadipate + 2-Oxoglutarate <=> 2-Oxoadipate + L-Glutamate (R01939, EC 2.6.1.39). Catalysed by kynurenine/2-aminoadipate aminotransferase: AADAT (135879084).
Step 5: 2-Oxoadipate + Enzyme N6-(lipoyl)lysine => [Dihydrolipoyllysine-residue succinyltransferase] S-glutaryldihydrolipoyllysine. 2-Oxoadipate + Enzyme N6-(lipoyl)lysine <=> [Dihydrolipoyllysine-residue succinyltransferase] S-glutaryldihydrolipoyllysine + CO2 (R01940, EC 1.2.4.-). Catalysed by 2-oxoadipate dehydrogenase E1 component: DHTKD1 (135873044). Alternatively: 2-Oxoadipate + Thiamin diphosphate <=> 4-Carboxy-1-hydroxybutyryl-ThPP + CO2 (R13166, EC 1.2.4.-). Catalysed by 2-oxoadipate dehydrogenase E1 component: DHTKD1. Then: 4-Carboxy-1-hydroxybutyryl-ThPP + Enzyme N6-(lipoyl)lysine <=> [Dihydrolipoyllysine-residue succinyltransferase] S-glutaryldihydrolipoyllysine + Thiamin diphosphate (R13167, EC 1.2.4.-). Catalysed by 2-oxoadipate dehydrogenase E1 component: DHTKD1.
Step 6: [Dihydrolipoyllysine-residue succinyltransferase] S-glutaryldihydrolipoyllysine => Glutaryl-CoA. Glutaryl-CoA + Enzyme N6-(dihydrolipoyl)lysine <=> CoA + [Dihydrolipoyllysine-residue succinyltransferase] S-glutaryldihydrolipoyllysine (R02571, EC 2.3.1.61). Catalysed by 2-oxoglutarate dehydrogenase E2 component (dihydrolipoamide succinyltransferase): DLST (135877082).
Alternative to steps 5-6: 2-Oxoadipate <=> Glutaryl-CoA. 2-Oxoadipate + CoA + NAD+ <=> Glutaryl-CoA + CO2 + NADH + H+ (R01933, EC 1.2.1.-). Catalysed by dihydrolipoyl dehydrogenase: DLD (135874261); 2-oxoglutarate dehydrogenase E2 component (dihydrolipoamide succinyltransferase): DLST; 2-oxoadipate dehydrogenase E1 component: DHTKD1.
Step 7: New starting compound: Enzyme N6-(dihydrolipoyl)lysine <=> Enzyme N6-(lipoyl)lysine. Enzyme N6-(dihydrolipoyl)lysine + NAD+ <=> Enzyme N6-(lipoyl)lysine + NADH + H+ (R07618, EC 1.8.1.4). Catalysed by dihydrolipoyl dehydrogenase: DLD.
Step 8: From the product of step 6: Glutaryl-CoA <=> Crotonoyl-CoA. Glutaryl-CoA + Electron-transferring flavoprotein <=> Crotonoyl-CoA + Reduced electron-transferring flavoprotein + CO2 (R02488, EC 1.3.8.6). Catalysed by glutaryl-CoA dehydrogenase: GCDH (135891670).
Step 9: Crotonoyl-CoA <=> (S)-3-Hydroxybutanoyl-CoA. Reaction R03026 (ECHS1, EHHADH, HADHA), as in step 26 of reaction sequence 2.
Step 10: (S)-3-Hydroxybutanoyl-CoA <=> Acetoacetyl-CoA. Reaction R01975 (HADH, EHHADH), as in step 27 of reaction sequence 2.

## Reaction sequence 6
Step 1: alpha-D-Glucose <=> alpha-D-Glucose 6-phosphate. ATP + alpha-D-Glucose <=> ADP + alpha-D-Glucose 6-phosphate (R01786, EC 2.7.1.1, 2.7.1.2). Catalysed by hexokinase: 135874939, 135881406, 135881407; glucokinase: GCK (135874015).
Step 2: alpha-D-Glucose 6-phosphate <=> D-Fructose 6-phosphate (R13199, EC 5.3.1.9). Catalysed by glucose-6-phosphate isomerase: GPI (135888596).
Step 3: D-Fructose 6-phosphate <=> D-Fructose 1,6-bisphosphate. ATP + D-Fructose 6-phosphate <=> ADP + D-Fructose 1,6-bisphosphate (R00756, EC 2.7.1.11). Catalysed by 6-phosphofructokinase 1: PFKP (135874735), PFKL (135883778), PFKM (135891702).
Step 4: D-Fructose 1,6-bisphosphate <=> Glycerone phosphate + D-Glyceraldehyde 3-phosphate (R01068, EC 4.1.2.13). Catalysed by fructose-bisphosphate aldolase, class I: ALDOB (135880081), ALDOC (135890712).
Step 5: Glycerone phosphate <=> D-Glyceraldehyde 3-phosphate. D-Glyceraldehyde 3-phosphate <=> Glycerone phosphate (R01015, EC 5.3.1.1). Catalysed by triosephosphate isomerase (TIM): TPI1 (135881056).
Step 6: D-Glyceraldehyde 3-phosphate <=> 3-Phospho-D-glyceroyl phosphate. D-Glyceraldehyde 3-phosphate + Orthophosphate + NAD+ <=> 3-Phospho-D-glyceroyl phosphate + NADH + H+ (R01061, EC 1.2.1.12). Catalysed by glyceraldehyde 3-phosphate dehydrogenase (phosphorylating): GAPDH (135874586); glyceraldehyde-3-phosphate dehydrogenase (phosphorylating), spermatogenic: 135892732.
Step 7: 3-Phospho-D-glyceroyl phosphate <=> 3-Phospho-D-glycerate. ATP + 3-Phospho-D-glycerate <=> ADP + 3-Phospho-D-glyceroyl phosphate (R01512, EC 2.7.2.3). Catalysed by phosphoglycerate kinase: PGK1 (135884068).

This pathway is Metabolic pathways - Emys orbicularis (European pond turtle).
KEGG pathway eob01100
Class: Pathway map
